2015_03_02_model (marichards/methanococcus): Valine, leucine and isoleucine degradation
Organism: an organism or community that the file does not name
3 reactions and 1 gene.
The model file names no subsystems; reactions are grouped by the subsystem or pathway that their identifiers have in BiGG, VMH, KEGG or MetaCyc, so a group may be only a fragment of its pathway.

reaction | equation | compartment | EC | gene rule | PMID
rxn00806_c0: L-Leucine:2-oxoglutarate aminotransferase | 2-Oxoglutarate + L-Leucine <-> L-Glutamate + 4MOP | cytosol | 2.6.1.42, 2.6.1.6, 2.6.1.67 | mmp0132 | -
rxn01575_c0: L-Isoleucine:2-oxoglutarate aminotransferase | 2-Oxoglutarate + L-Isoleucine <-> L-Glutamate + 3MOP | cytosol | 2.6.1.42 | mmp0132 | -
rxn00903_c0: L-Valine:2-oxoglutarate aminotransferase | 2-Oxoglutarate + L-Valine <-> 3-Methyl-2-oxobutanoate + L-Glutamate | cytosol | 2.6.1.42, 2.6.1.6 | mmp0132 | -